Steroid hormone biosynthesis in Agrobacterium sp. (strain H13-3)
Subsystem of Path2Models BMID000000141039, a genome-scale metabolic model of Agrobacterium sp. (strain H13-3). It holds 7 reactions and 2 genes.
The model assigns no subsystems; reactions are grouped by the KEGG pathway of their KEGG reaction, so a group may be only a fragment of its pathway. Arrows are two-way because the pipeline did not curate directions.

reaction | equation | compartment | EC | gene rule | PMID
17alpha,20alpha-Dihydroxypregn-4-en-3-one:NADP+ 20-oxidoreductase | H(+) + 17alpha-hydroxyprogesterone + NADPH <-> 17,20-dihydroxypregn-4-en-3-one + NADP(+) | intracellular | 1.1.1.149, 1.1.1.53 | MetaCyc_GH59_4882_MONOMER | -
19-oxoandrostenedione,reduced-flavoprotein:oxygen oxidoreductase (aromatizing, formate-forming) | H2O + an oxidized flavoprotein + estrone + formate <-> a reduced flavoprotein + 3,17-dioxoandrost-4-en-19-al + dioxygen | intracellular | 1.14.14.1 | MetaCyc_GH59_1190_MONOMER | -
19-oxotestosterone,reduced-flavoprotein:oxygen oxidoreductase (aromatizing, formate-forming) | H2O + an oxidized flavoprotein + 17beta-estradiol + formate <-> a reduced flavoprotein + 19-oxo-testosterone + dioxygen | intracellular | 1.14.14.1 | MetaCyc_GH59_1190_MONOMER | -
19-hydroxyandrostenedione,reduced-flavoprotein:oxygen 19-oxidoreductase | 2 H2O + an oxidized flavoprotein + 3,17-dioxoandrost-4-en-19-al <-> a reduced flavoprotein + dioxygen + 19-hydroxyandrost-4-ene-3,17-dione | intracellular | 1.14.14.1 | MetaCyc_GH59_1190_MONOMER | -
19-hydroxytestosterone,reduced-flavoprotein:oxygen 19-oxidoreductase | 2 H2O + an oxidized flavoprotein + 19-oxo-testosterone <-> a reduced flavoprotein + 19-hydroxytestosterone + dioxygen | intracellular | 1.14.14.1 | MetaCyc_GH59_1190_MONOMER | -
androstenedione,reduced-flavoprotein:oxygen 19-oxidoreductase | H2O + an oxidized flavoprotein + 19-hydroxyandrost-4-ene-3,17-dione <-> a reduced flavoprotein + androstenedione + dioxygen | intracellular | 1.14.14.1 | MetaCyc_GH59_1190_MONOMER | -
testosterone,reduced-flavoprotein:oxygen 19-oxidoreductase | H2O + an oxidized flavoprotein + 19-hydroxytestosterone <-> a reduced flavoprotein + testosterone + dioxygen | intracellular | 1.14.14.1 | MetaCyc_GH59_1190_MONOMER | -